One subsystem of EMBL GEMs Bacillus massiliosenegalensis JC6, a genome-scale metabolic model of Bacillus massiliosenegalensis JC6: 4 reactions and 5 genes.
The model file names no subsystems; reactions are grouped by the subsystem or pathway that their identifiers have in BiGG, VMH, KEGG or MetaCyc, so a group may be only a fragment of its pathway.

reaction | equation | compartment | EC | gene rule | PMID
R R  butanediol dehydrogenase | NAD+ + R R 2 3 Butanediol <=> H+ + NADH + R Acetoin | cytosol | 1.1.1.4 | WP_019154769.1 | -
Butyrate kinase | ATP + Butyrate (n-C4:0) => ADP + Butanoyl phosphate | cytosol | 2.7.2.7 | WP_034658761.1 | -
Phosphate butyryltransferase | Butanoyl-CoA + Phosphate <=> CoA + Butanoyl phosphate | cytosol | 2.3.1.19 | WP_019154031.1 or WP_019154440.1 | -
HCO3 equilibration reaction | CO2 + H2O <=> H+ + Bicarbonate | cytosol | 4.2.1.1 | WP_019154943.1 (can also be spontaneous) | -

Subsystem: Butanoate metabolism